Glycerophospholipid metabolism in Saccharomyces cerevisiae S288C (part 2 of 2)
Subsystem of Model Exported from COBRA Toolbox (hongzhonglu/yeast_GEM_multi_omics_analysis), a genome-scale metabolic model of Saccharomyces cerevisiae S288C. It holds 220 reactions and 25 genes.

reaction | equation | compartment | EC | gene rule | PMID
r_2565: CL synthase (1-18:0, 2-16:1, 3-16:1, 4-18:1), mitochondrial membrane | CDP-diacylglycerol (1-18:0, 2-16:1) + phosphatidylglycerol (1-16:1, 2-18:1) -> 2 H+ + CMP + cardiolipin (1-18:0, 2-16:1, 3-16:1, 4-18:1) | cytoplasm | - | CRD1 | -
r_2595: CL (1-18:0, 2-16:1, 3-16:1, 4-18:1) phospholipase (1-position), mitochondrial membrane | H2O + cardiolipin (1-18:0, 2-16:1, 3-16:1, 4-18:1) -> H+ + monolysocardiolipin (2-16:1, 3-16:1, 4-18:1) + stearate | cytoplasm | - | CLD1 | -
r_2443: CDP-diacylglycerol synthase (1-18:1, 2-16:1), mitochondrial membrane | CTP + H+ + phosphatidate (1-18:1, 2-16:1) <-> diphosphate + CDP-diacylglycerol (1-18:1, 2-16:1) | cytoplasm | - | CDS1 | -
r_2566: CL synthase (1-18:1, 2-16:1, 3-16:0, 4-16:1), mitochondrial membrane | CDP-diacylglycerol (1-18:1, 2-16:1) + phosphatidylglycerol (1-16:0, 2-16:1) -> 2 H+ + CMP + cardiolipin (1-18:1, 2-16:1, 3-16:0, 4-16:1) | cytoplasm | - | CRD1 | -
r_2567: CL synthase (1-18:1, 2-16:1, 3-16:1, 4-16:1), mitochondrial membrane | CDP-diacylglycerol (1-18:1, 2-16:1) + phosphatidylglycerol (1-16:1, 2-16:1) -> 2 H+ + CMP + cardiolipin (1-18:1, 2-16:1, 3-16:1, 4-16:1) | cytoplasm | - | CRD1 | -
r_2569: CL synthase (1-18:1, 2-16:1, 3-18:1, 4-16:1), mitochondrial membrane | CDP-diacylglycerol (1-18:1, 2-16:1) + phosphatidylglycerol (1-18:1, 2-16:1) -> 2 H+ + CMP + cardiolipin (1-18:1, 2-16:1, 3-18:1, 4-16:1) | cytoplasm | - | CRD1 | -
r_2571: CL synthase (1-18:1, 2-16:1, 3-16:1, 4-18:1), mitochondrial membrane | CDP-diacylglycerol (1-18:1, 2-16:1) + phosphatidylglycerol (1-16:1, 2-18:1) -> 2 H+ + CMP + cardiolipin (1-18:1, 2-16:1, 3-16:1, 4-18:1) | cytoplasm | - | CRD1 | -
r_2444: CDP-diacylglycerol synthase (1-16:0, 2-18:1), mitochondrial membrane | CTP + H+ + phosphatidate (1-16:0, 2-18:1) <-> diphosphate + CDP-diacylglycerol (1-16:0, 2-18:1) | cytoplasm | - | CDS1 | -
r_2572: CL synthase (1-16:0, 2-18:1, 3-16:0, 4-16:1), mitochondrial membrane | CDP-diacylglycerol (1-16:0, 2-18:1) + phosphatidylglycerol (1-16:0, 2-16:1) -> 2 H+ + CMP + cardiolipin (1-16:0, 2-18:1, 3-16:0, 4-16:1) | cytoplasm | - | CRD1 | -
r_2596: CL (1-16:0, 2-18:1, 3-16:0, 4-16:1) phospholipase (1-position), mitochondrial membrane | H2O + cardiolipin (1-16:0, 2-18:1, 3-16:0, 4-16:1) -> H+ + palmitate + monolysocardiolipin (2-18:1, 3-16:0, 4-16:1) | cytoplasm | - | CLD1 | -
r_2614: CL (1-16:0, 2-18:1, 3-16:0, 4-16:1) phospholipase (3-position), mitochondrial membrane | H2O + cardiolipin (1-16:0, 2-18:1, 3-16:0, 4-16:1) -> H+ + palmitate + monolysocardiolipin (1-16:0, 2-18:1, 4-16:1) | cytoplasm | - | CLD1 | -
r_2573: CL synthase (1-16:0, 2-18:1, 3-16:1, 4-16:1), mitochondrial membrane | CDP-diacylglycerol (1-16:0, 2-18:1) + phosphatidylglycerol (1-16:1, 2-16:1) -> 2 H+ + CMP + cardiolipin (1-16:0, 2-18:1, 3-16:1, 4-16:1) | cytoplasm | - | CRD1 | -
r_2597: CL (1-16:0, 2-18:1, 3-16:1, 4-16:1) phospholipase (1-position), mitochondrial membrane | H2O + cardiolipin (1-16:0, 2-18:1, 3-16:1, 4-16:1) -> H+ + palmitate + monolysocardiolipin (2-18:1, 3-16:1, 4-16:1) | cytoplasm | - | CLD1 | -
r_2575: CL synthase (1-16:0, 2-18:1, 3-18:1, 4-16:1), mitochondrial membrane | CDP-diacylglycerol (1-16:0, 2-18:1) + phosphatidylglycerol (1-18:1, 2-16:1) -> 2 H+ + CMP + cardiolipin (1-16:0, 2-18:1, 3-18:1, 4-16:1) | cytoplasm | - | CRD1 | -
r_2599: CL (1-16:0, 2-18:1, 3-18:1, 4-16:1) phospholipase (1-position), mitochondrial membrane | H2O + cardiolipin (1-16:0, 2-18:1, 3-18:1, 4-16:1) -> H+ + palmitate + monolysocardiolipin (2-18:1, 3-18:1, 4-16:1) | cytoplasm | - | CLD1 | -
r_2577: CL synthase (1-16:0, 2-18:1, 3-16:1, 4-18:1), mitochondrial membrane | CDP-diacylglycerol (1-16:0, 2-18:1) + phosphatidylglycerol (1-16:1, 2-18:1) -> 2 H+ + CMP + cardiolipin (1-16:0, 2-18:1, 3-16:1, 4-18:1) | cytoplasm | - | CRD1 | -
r_2601: CL (1-16:0, 2-18:1, 3-16:1, 4-18:1) phospholipase (1-position), mitochondrial membrane | H2O + cardiolipin (1-16:0, 2-18:1, 3-16:1, 4-18:1) -> H+ + palmitate + monolysocardiolipin (2-18:1, 3-16:1, 4-18:1) | cytoplasm | - | CLD1 | -
r_2445: CDP-diacylglycerol synthase (1-16:1, 2-18:1), mitochondrial membrane | CTP + H+ + phosphatidate (1-16:1, 2-18:1) <-> diphosphate + CDP-diacylglycerol (1-16:1, 2-18:1) | cytoplasm | - | CDS1 | -
r_2578: CL synthase (1-16:1, 2-18:1, 3-16:0, 4-16:1), mitochondrial membrane | CDP-diacylglycerol (1-16:1, 2-18:1) + phosphatidylglycerol (1-16:0, 2-16:1) -> 2 H+ + CMP + cardiolipin (1-16:1, 2-18:1, 3-16:0, 4-16:1) | cytoplasm | - | CRD1 | -
r_2617: CL (1-16:1, 2-18:1, 3-16:0, 4-16:1) phospholipase (3-position), mitochondrial membrane | H2O + cardiolipin (1-16:1, 2-18:1, 3-16:0, 4-16:1) -> H+ + palmitate + monolysocardiolipin (1-16:1, 2-18:1, 4-16:1) | cytoplasm | - | CLD1 | -
r_2579: CL synthase (1-16:1, 2-18:1, 3-16:1, 4-16:1), mitochondrial membrane | CDP-diacylglycerol (1-16:1, 2-18:1) + phosphatidylglycerol (1-16:1, 2-16:1) -> 2 H+ + CMP + cardiolipin (1-16:1, 2-18:1, 3-16:1, 4-16:1) | cytoplasm | - | CRD1 | -
r_2581: CL synthase (1-16:1, 2-18:1, 3-18:1, 4-16:1), mitochondrial membrane | CDP-diacylglycerol (1-16:1, 2-18:1) + phosphatidylglycerol (1-18:1, 2-16:1) -> 2 H+ + CMP + cardiolipin (1-16:1, 2-18:1, 3-18:1, 4-16:1) | cytoplasm | - | CRD1 | -
r_2583: CL synthase (1-16:1, 2-18:1, 3-16:1, 4-18:1), mitochondrial membrane | CDP-diacylglycerol (1-16:1, 2-18:1) + phosphatidylglycerol (1-16:1, 2-18:1) -> 2 H+ + CMP + cardiolipin (1-16:1, 2-18:1, 3-16:1, 4-18:1) | cytoplasm | - | CRD1 | -
r_2462: lysoPI acyltransferase (1-18:0, 2-16:1), ER membrane | stearoyl-CoA + sn-2-acyl-1-lysophosphatidylinositol (16:1) <-> coenzyme A + 1-phosphatidyl-1D-myo-inositol (1-18:0, 2-16:1) | cytoplasm | - | CST26 | -
r_2463: lysoPI acyltransferase (1-18:0, 2-18:1), ER membrane | stearoyl-CoA + sn-2-acyl-1-lysophosphatidylinositol (18:1) <-> coenzyme A + 1-phosphatidyl-1D-myo-inositol (1-18:0, 2-18:1) | cytoplasm | - | CST26 | -
r_2464: PS decarboxylase (1-16:0, 2-16:1), mitochondrial membrane | phosphatidyl-L-serine (1-16:0, 2-16:1) -> carbon dioxide + phosphatidylethanolamine (1-16:0, 2-16:1) | cytoplasm | - | PSD1 | -
r_2465: PS decarboxylase (1-16:1, 2-16:1), mitochondrial membrane | phosphatidyl-L-serine (1-16:1, 2-16:1) -> carbon dioxide + phosphatidylethanolamine (1-16:1, 2-16:1) | cytoplasm | - | PSD1 | -
r_2466: PS decarboxylase (1-18:0, 2-16:1), mitochondrial membrane | phosphatidyl-L-serine (1-18:0, 2-16:1) -> carbon dioxide + phosphatidylethanolamine (1-18:0, 2-16:1) | cytoplasm | - | PSD1 | -
r_2475: PS decarboxylase (1-18:1, 2-16:1), Golgi membrane | phosphatidyl-L-serine (1-18:1, 2-16:1) -> carbon dioxide + phosphatidylethanolamine (1-18:1, 2-16:1) | cytoplasm | - | PSD2 | -
r_2476: PS decarboxylase (1-16:0, 2-18:1), Golgi membrane | phosphatidyl-L-serine (1-16:0, 2-18:1) -> carbon dioxide + phosphatidylethanolamine (1-16:0, 2-18:1) | cytoplasm | - | PSD2 | -
r_2520: ethanolaminephosphotransferase (1-16:0, 2-16:1), ER membrane | diglyceride (1-16:0, 2-16:1) + CDP-ethanolamine -> H+ + CMP + phosphatidylethanolamine (1-16:0, 2-16:1) | cytoplasm | - | EPT1 | -
r_2488: PE methyltransferase (1-16:0, 2-16:1), ER membrane | phosphatidylethanolamine (1-16:0, 2-16:1) + S-adenosyl-L-methionine -> H+ + S-adenosyl-L-homocysteine + phosphatidyl-N-methylethanolamine (1-16:0, 2-16:1) | cytoplasm | - | CHO2 or OPI3 | -
r_2496: phosphatidyl-N-methylethanolamine methyltransferase (1-16:0, 2-16:1), ER membrane | S-adenosyl-L-methionine + phosphatidyl-N-methylethanolamine (1-16:0, 2-16:1) -> H+ + S-adenosyl-L-homocysteine + phosphatidyl-N,N-dimethylethanolamine (1-16:0, 2-16:1) | cytoplasm | - | OPI3 | -
r_2504: phosphatidyl-N,N-dimethylethanolamine methyltransferase (1-16:0, 2-16:1), ER membrane | S-adenosyl-L-methionine + phosphatidyl-N,N-dimethylethanolamine (1-16:0, 2-16:1) -> H+ + S-adenosyl-L-homocysteine + phosphatidylcholine (1-16:0, 2-16:1) | cytoplasm | - | OPI3 | -
r_2521: ethanolaminephosphotransferase (1-16:1, 2-16:1), ER membrane | diglyceride (1-16:1, 2-16:1) + CDP-ethanolamine -> H+ + CMP + phosphatidylethanolamine (1-16:1, 2-16:1) | cytoplasm | - | EPT1 | -
r_2489: PE methyltransferase (1-16:1, 2-16:1), ER membrane | S-adenosyl-L-methionine + phosphatidylethanolamine (1-16:1, 2-16:1) -> H+ + S-adenosyl-L-homocysteine + phosphatidyl-N-methylethanolamine (1-16:1, 2-16:1) | cytoplasm | - | CHO2 or OPI3 | -
r_2497: phosphatidyl-N-methylethanolamine methyltransferase (1-16:1, 2-16:1), ER membrane | S-adenosyl-L-methionine + phosphatidyl-N-methylethanolamine (1-16:1, 2-16:1) -> H+ + S-adenosyl-L-homocysteine + phosphatidyl-N,N-dimethylethanolamine (1-16:1, 2-16:1) | cytoplasm | - | OPI3 | -
r_2505: phosphatidyl-N,N-dimethylethanolamine methyltransferase (1-16:1, 2-16:1), ER membrane | S-adenosyl-L-methionine + phosphatidyl-N,N-dimethylethanolamine (1-16:1, 2-16:1) -> H+ + S-adenosyl-L-homocysteine + phosphatidylcholine (1-16:1, 2-16:1) | cytoplasm | - | OPI3 | -
r_2522: ethanolaminephosphotransferase (1-18:0, 2-16:1), ER membrane | diglyceride (1-18:0, 2-16:1) + CDP-ethanolamine -> H+ + CMP + phosphatidylethanolamine (1-18:0, 2-16:1) | cytoplasm | - | EPT1 | -
r_2490: PE methyltransferase (1-18:0, 2-16:1), ER membrane | S-adenosyl-L-methionine + phosphatidylethanolamine (1-18:0, 2-16:1) -> H+ + S-adenosyl-L-homocysteine + phosphatidyl-N-methylethanolamine (1-18:0, 2-16:1) | cytoplasm | - | CHO2 or OPI3 | -
r_2498: phosphatidyl-N-methylethanolamine methyltransferase (1-18:0, 2-16:1), ER membrane | S-adenosyl-L-methionine + phosphatidyl-N-methylethanolamine (1-18:0, 2-16:1) -> H+ + S-adenosyl-L-homocysteine + phosphatidyl-N,N-dimethylethanolamine (1-18:0, 2-16:1) | cytoplasm | - | OPI3 | -
r_2506: phosphatidyl-N,N-dimethylethanolamine methyltransferase (1-18:0, 2-16:1), ER membrane | S-adenosyl-L-methionine + phosphatidyl-N,N-dimethylethanolamine (1-18:0, 2-16:1) -> H+ + S-adenosyl-L-homocysteine + phosphatidylcholine (1-18:0, 2-16:1) | cytoplasm | - | OPI3 | -
r_2523: ethanolaminephosphotransferase (1-18:1, 2-16:1), ER membrane | diglyceride (1-18:1, 2-16:1) + CDP-ethanolamine -> H+ + CMP + phosphatidylethanolamine (1-18:1, 2-16:1) | cytoplasm | - | EPT1 | -
r_2524: ethanolaminephosphotransferase (1-16:0, 2-18:1), ER membrane | diglyceride (1-16:0, 2-18:1) + CDP-ethanolamine -> H+ + CMP + phosphatidylethanolamine (1-16:0, 2-18:1) | cytoplasm | - | EPT1 | -
r_2492: PE methyltransferase (1-16:0, 2-18:1), ER membrane | S-adenosyl-L-methionine + phosphatidylethanolamine (1-16:0, 2-18:1) -> H+ + S-adenosyl-L-homocysteine + phosphatidyl-N-methylethanolamine (1-16:0, 2-18:1) | cytoplasm | - | CHO2 or OPI3 | -
r_2500: phosphatidyl-N-methylethanolamine methyltransferase (1-16:0, 2-18:1), ER membrane | S-adenosyl-L-methionine + phosphatidyl-N-methylethanolamine (1-16:0, 2-18:1) -> H+ + S-adenosyl-L-homocysteine + phosphatidyl-N,N-dimethylethanolamine (1-16:0, 2-18:1) | cytoplasm | - | OPI3 | -
r_2508: phosphatidyl-N,N-dimethylethanolamine methyltransferase (1-16:0, 2-18:1), ER membrane | S-adenosyl-L-methionine + phosphatidyl-N,N-dimethylethanolamine (1-16:0, 2-18:1) -> H+ + S-adenosyl-L-homocysteine + phosphatidylcholine (1-16:0, 2-18:1) | cytoplasm | - | OPI3 | -
r_2525: ethanolaminephosphotransferase (1-16:1, 2-18:1), ER membrane | diglyceride (1-16:1, 2-18:1) + CDP-ethanolamine -> H+ + CMP + phosphatidylethanolamine (1-16:1, 2-18:1) | cytoplasm | - | EPT1 | -
r_2526: ethanolaminephosphotransferase (1-18:0, 2-18:1), ER membrane | diglyceride (1-18:0, 2-18:1) + CDP-ethanolamine -> H+ + CMP + phosphatidylethanolamine (1-18:0, 2-18:1) | cytoplasm | - | EPT1 | -
r_2527: ethanolaminephosphotransferase (1-18:1, 2-18:1), ER membrane | diglyceride (1-18:1, 2-18:1) + CDP-ethanolamine -> H+ + CMP + phosphatidylethanolamine (1-18:1, 2-18:1) | cytoplasm | - | EPT1 | -
r_2528: cholinephosphotransferase (1-16:0, 2-16:1), ER membrane | diglyceride (1-16:0, 2-16:1) + CDP-choline -> H+ + CMP + phosphatidylcholine (1-16:0, 2-16:1) | cytoplasm | - | EPT1 or CPT1 | -
r_2529: cholinephosphotransferase (1-16:1, 2-16:1), ER membrane | diglyceride (1-16:1, 2-16:1) + CDP-choline -> H+ + CMP + phosphatidylcholine (1-16:1, 2-16:1) | cytoplasm | - | EPT1 or CPT1 | -
r_2530: cholinephosphotransferase (1-18:0, 2-16:1), ER membrane | diglyceride (1-18:0, 2-16:1) + CDP-choline -> H+ + CMP + phosphatidylcholine (1-18:0, 2-16:1) | cytoplasm | - | EPT1 or CPT1 | -
r_2531: cholinephosphotransferase (1-18:1, 2-16:1), ER membrane | diglyceride (1-18:1, 2-16:1) + CDP-choline -> H+ + CMP + phosphatidylcholine (1-18:1, 2-16:1) | cytoplasm | - | EPT1 or CPT1 | -
r_2532: cholinephosphotransferase (1-16:0, 2-18:1), ER membrane | diglyceride (1-16:0, 2-18:1) + CDP-choline -> H+ + CMP + phosphatidylcholine (1-16:0, 2-18:1) | cytoplasm | - | EPT1 or CPT1 | -
r_2533: cholinephosphotransferase (1-16:1, 2-18:1), ER membrane | diglyceride (1-16:1, 2-18:1) + CDP-choline -> H+ + CMP + phosphatidylcholine (1-16:1, 2-18:1) | cytoplasm | - | EPT1 or CPT1 | -
r_2534: cholinephosphotransferase (1-18:0, 2-18:1), ER membrane | diglyceride (1-18:0, 2-18:1) + CDP-choline -> H+ + CMP + phosphatidylcholine (1-18:0, 2-18:1) | cytoplasm | - | EPT1 or CPT1 | -
r_2535: cholinephosphotransferase (1-18:1, 2-18:1), ER membrane | diglyceride (1-18:1, 2-18:1) + CDP-choline -> H+ + CMP + phosphatidylcholine (1-18:1, 2-18:1) | cytoplasm | - | EPT1 or CPT1 | -
r_3034: PC phospholipase B (1-16:0, 2-16:1), cell envelope | phosphatidylcholine (1-16:0, 2-16:1) + H2O -> H+ + 1-acylglycerophosphocholine (16:0) + palmitoleate | cytoplasm | - | PLB1 | -
r_3042: LPC phospholipase B (16:0), cell envelope | H2O + 1-acylglycerophosphocholine (16:0) -> H+ + sn-glycero-3-phosphocholine + palmitate | cytoplasm | - | PLB1 | -
r_3035: PC phospholipase B (1-16:1, 2-16:1), cell envelope | H2O + phosphatidylcholine (1-16:1, 2-16:1) -> H+ + palmitoleate + 1-acylglycerophosphocholine (16:1) | cytoplasm | - | PLB1 | -
r_3043: LPC phospholipase B (16:1), cell envelope | H2O + 1-acylglycerophosphocholine (16:1) -> H+ + sn-glycero-3-phosphocholine + palmitoleate | cytoplasm | - | PLB1 | -
r_3036: PC phospholipase B (1-18:0, 2-16:1), cell envelope | H2O + phosphatidylcholine (1-18:0, 2-16:1) -> H+ + palmitoleate + 1-acylglycerophosphocholine (18:0) | cytoplasm | - | PLB1 | -
r_3044: LPC phospholipase B (18:0), cell envelope | H2O + 1-acylglycerophosphocholine (18:0) -> H+ + sn-glycero-3-phosphocholine + stearate | cytoplasm | - | PLB1 | -
r_3037: PC phospholipase B (1-18:1, 2-16:1), cell envelope | H2O + phosphatidylcholine (1-18:1, 2-16:1) -> H+ + palmitoleate + 1-acylglycerophosphocholine (18:1) | cytoplasm | - | PLB1 | -
r_3045: LPC phospholipase B (18:1), cell envelope | H2O + 1-acylglycerophosphocholine (18:1) -> H+ + sn-glycero-3-phosphocholine + oleate | cytoplasm | - | PLB1 | -
r_3038: PC phospholipase B (1-16:0, 2-18:1), cell envelope | H2O + phosphatidylcholine (1-16:0, 2-18:1) -> H+ + 1-acylglycerophosphocholine (16:0) + oleate | cytoplasm | - | PLB1 | -
r_3039: PC phospholipase B (1-16:1, 2-18:1), cell envelope | H2O + phosphatidylcholine (1-16:1, 2-18:1) -> H+ + 1-acylglycerophosphocholine (16:1) + oleate | cytoplasm | - | PLB1 | -
r_3040: PC phospholipase B (1-18:0, 2-18:1), cell envelope | H2O + phosphatidylcholine (1-18:0, 2-18:1) -> H+ + 1-acylglycerophosphocholine (18:0) + oleate | cytoplasm | - | PLB1 | -
r_3041: PC phospholipase B (1-18:1, 2-18:1), cell envelope | H2O + phosphatidylcholine (1-18:1, 2-18:1) -> H+ + 1-acylglycerophosphocholine (18:1) + oleate | cytoplasm | - | PLB1 | -
r_3046: PE phospholipase B (1-16:0, 2-16:1), cell envelope | H2O + phosphatidylethanolamine (1-16:0, 2-16:1) -> H+ + palmitoleate + 1-acylglycerophosphoethanolamine (16:0) | cytoplasm | - | PLB2 or PLB1 | -
r_3054: LPE phospholipase B (16:0), cell envelope | H2O + 1-acylglycerophosphoethanolamine (16:0) -> H+ + palmitate + sn-glycero-3-phosphoethanolamine | cytoplasm | - | PLB2 or PLB1 | -
r_3047: PE phospholipase B (1-16:1, 2-16:1), cell envelope | H2O + phosphatidylethanolamine (1-16:1, 2-16:1) -> H+ + palmitoleate + 1-acylglycerophosphoethanolamine (16:1) | cytoplasm | - | PLB2 or PLB1 | -
r_3055: LPE phospholipase B (16:1), cell envelope | H2O + 1-acylglycerophosphoethanolamine (16:1) -> H+ + palmitoleate + sn-glycero-3-phosphoethanolamine | cytoplasm | - | PLB2 or PLB1 | -
r_3048: PE phospholipase B (1-18:0, 2-16:1), cell envelope | H2O + phosphatidylethanolamine (1-18:0, 2-16:1) -> H+ + palmitoleate + 1-acylglycerophosphoethanolamine (18:0) | cytoplasm | - | PLB2 or PLB1 | -
r_3056: LPE phospholipase B (18:0), cell envelope | H2O + 1-acylglycerophosphoethanolamine (18:0) -> H+ + stearate + sn-glycero-3-phosphoethanolamine | cytoplasm | - | PLB2 or PLB1 | -
r_3049: PE phospholipase B (1-18:1, 2-16:1), cell envelope | H2O + phosphatidylethanolamine (1-18:1, 2-16:1) -> H+ + palmitoleate + 1-acylglycerophosphoethanolamine (18:1) | cytoplasm | - | PLB2 or PLB1 | -
r_3057: LPE phospholipase B (18:1), cell envelope | H2O + 1-acylglycerophosphoethanolamine (18:1) -> H+ + oleate + sn-glycero-3-phosphoethanolamine | cytoplasm | - | PLB2 or PLB1 | -
r_3050: PE phospholipase B (1-16:0, 2-18:1), cell envelope | H2O + phosphatidylethanolamine (1-16:0, 2-18:1) -> H+ + oleate + 1-acylglycerophosphoethanolamine (16:0) | cytoplasm | - | PLB2 or PLB1 | -
r_3051: PE phospholipase B (1-16:1, 2-18:1), cell envelope | H2O + phosphatidylethanolamine (1-16:1, 2-18:1) -> H+ + oleate + 1-acylglycerophosphoethanolamine (16:1) | cytoplasm | - | PLB2 or PLB1 | -
r_3052: PE phospholipase B (1-18:0, 2-18:1), cell envelope | H2O + phosphatidylethanolamine (1-18:0, 2-18:1) -> H+ + oleate + 1-acylglycerophosphoethanolamine (18:0) | cytoplasm | - | PLB2 or PLB1 | -
r_3053: PE phospholipase B (1-18:1, 2-18:1), cell envelope | H2O + phosphatidylethanolamine (1-18:1, 2-18:1) -> H+ + oleate + 1-acylglycerophosphoethanolamine (18:1) | cytoplasm | - | PLB2 or PLB1 | -
r_3058: PS phospholipase B (1-16:0, 2-16:1), cell envelope | H2O + phosphatidyl-L-serine (1-16:0, 2-16:1) -> H+ + palmitoleate + 1-acylglycerophosphoserine (16:0) | cytoplasm | - | PLB2 or PLB3 | -
r_3066: LPS phospholipase B (16:0), cell envelope | H2O + 1-acylglycerophosphoserine (16:0) -> H+ + palmitate + sn-glycero-3-phosphoserine | cytoplasm | - | PLB2 or PLB3 | -
r_3059: PS phospholipase B (1-16:1, 2-16:1), cell envelope | H2O + phosphatidyl-L-serine (1-16:1, 2-16:1) -> H+ + palmitoleate + 1-acylglycerophosphoserine (16:1) | cytoplasm | - | PLB2 or PLB3 | -
r_3067: LPS phospholipase B (16:1), cell envelope | H2O + 1-acylglycerophosphoserine (16:1) -> H+ + palmitoleate + sn-glycero-3-phosphoserine | cytoplasm | - | PLB2 or PLB3 | -
r_3060: PS phospholipase B (1-18:0, 2-16:1), cell envelope | H2O + phosphatidyl-L-serine (1-18:0, 2-16:1) -> H+ + palmitoleate + 1-acylglycerophosphoserine (18:0) | cytoplasm | - | PLB2 or PLB3 | -
r_3068: LPS phospholipase B (18:0), cell envelope | H2O + 1-acylglycerophosphoserine (18:0) -> H+ + stearate + sn-glycero-3-phosphoserine | cytoplasm | - | PLB2 or PLB3 | -
r_3061: PS phospholipase B (1-18:1, 2-16:1), cell envelope | H2O + phosphatidyl-L-serine (1-18:1, 2-16:1) -> H+ + palmitoleate + 1-acylglycerophosphoserine (18:1) | cytoplasm | - | PLB2 or PLB3 | -
r_3069: LPS phospholipase B (18:1), cell envelope | H2O + 1-acylglycerophosphoserine (18:1) -> H+ + oleate + sn-glycero-3-phosphoserine | cytoplasm | - | PLB2 or PLB3 | -
r_3062: PS phospholipase B (1-16:0, 2-18:1), cell envelope | H2O + phosphatidyl-L-serine (1-16:0, 2-18:1) -> H+ + oleate + 1-acylglycerophosphoserine (16:0) | cytoplasm | - | PLB2 or PLB3 | -
r_3063: PS phospholipase B (1-16:1, 2-18:1), cell envelope | H2O + phosphatidyl-L-serine (1-16:1, 2-18:1) -> H+ + oleate + 1-acylglycerophosphoserine (16:1) | cytoplasm | - | PLB2 or PLB3 | -
r_3064: PS phospholipase B (1-18:0, 2-18:1), cell envelope | H2O + phosphatidyl-L-serine (1-18:0, 2-18:1) -> H+ + oleate + 1-acylglycerophosphoserine (18:0) | cytoplasm | - | PLB2 or PLB3 | -
r_3065: PS phospholipase B (1-18:1, 2-18:1), cell envelope | H2O + phosphatidyl-L-serine (1-18:1, 2-18:1) -> H+ + oleate + 1-acylglycerophosphoserine (18:1) | cytoplasm | - | PLB2 or PLB3 | -
r_3070: PI phospholipase B (1-16:0, 2-16:1), cell envelope | 1-phosphatidyl-1D-myo-inositol (1-16:0, 2-16:1) + H2O -> H+ + palmitoleate + 1-acylglycerophosphoinositol (16:0) | cytoplasm | - | PLB3 | -
r_3078: LPI phospholipase B (16:0), cell envelope | H2O + 1-acylglycerophosphoinositol (16:0) -> 2 H+ + palmitate + 1-(sn-glycero-3-phospho)-1D-myo-inositol | cytoplasm | - | PLB3 | -
r_3071: PI phospholipase B (1-16:1, 2-16:1), cell envelope | 1-phosphatidyl-1D-myo-inositol (1-16:1, 2-16:1) + H2O -> H+ + palmitoleate + 1-acylglycerophosphoinositol (16:1) | cytoplasm | - | PLB3 | -
r_3079: LPI phospholipase B (16:1), cell envelope | H2O + 1-acylglycerophosphoinositol (16:1) -> 2 H+ + palmitoleate + 1-(sn-glycero-3-phospho)-1D-myo-inositol | cytoplasm | - | PLB3 | -
r_3072: PI phospholipase B (1-18:0, 2-16:1), cell envelope | 1-phosphatidyl-1D-myo-inositol (1-18:0, 2-16:1) + H2O -> H+ + palmitoleate + 1-acylglycerophosphoinositol (18:0) | cytoplasm | - | PLB3 | -
r_3080: LPI phospholipase B (18:0), cell envelope | H2O + 1-acylglycerophosphoinositol (18:0) -> 2 H+ + stearate + 1-(sn-glycero-3-phospho)-1D-myo-inositol | cytoplasm | - | PLB3 | -
r_3073: PI phospholipase B (1-18:1, 2-16:1), cell envelope | 1-phosphatidyl-1D-myo-inositol (1-18:1, 2-16:1) + H2O -> H+ + palmitoleate + 1-acylglycerophosphoinositol (18:1) | cytoplasm | - | PLB3 | -
r_3081: LPI phospholipase B (18:1), cell envelope | H2O + 1-acylglycerophosphoinositol (18:1) -> 2 H+ + oleate + 1-(sn-glycero-3-phospho)-1D-myo-inositol | cytoplasm | - | PLB3 | -
r_3074: PI phospholipase B (1-16:0, 2-18:1), cell envelope | 1-phosphatidyl-1D-myo-inositol (1-16:0, 2-18:1) + H2O -> H+ + oleate + 1-acylglycerophosphoinositol (16:0) | cytoplasm | - | PLB3 | -
r_3075: PI phospholipase B (1-16:1, 2-18:1), cell envelope | 1-phosphatidyl-1D-myo-inositol (1-16:1, 2-18:1) + H2O -> H+ + oleate + 1-acylglycerophosphoinositol (16:1) | cytoplasm | - | PLB3 | -
r_3076: PI phospholipase B (1-18:0, 2-18:1), cell envelope | 1-phosphatidyl-1D-myo-inositol (1-18:0, 2-18:1) + H2O -> H+ + oleate + 1-acylglycerophosphoinositol (18:0) | cytoplasm | - | PLB3 | -
r_3077: PI phospholipase B (1-18:1, 2-18:1), cell envelope | 1-phosphatidyl-1D-myo-inositol (1-18:1, 2-18:1) + H2O -> H+ + oleate + 1-acylglycerophosphoinositol (18:1) | cytoplasm | - | PLB3 | -
r_3098: PG phospholipase C (1-16:0, 2-16:1), mitochondrial membrane | H2O + phosphatidylglycerol (1-16:0, 2-16:1) -> 2 H+ + glycerol 3-phosphate + diglyceride (1-16:0, 2-16:1) | cytoplasm | - | PGC1 | -
r_3099: PG phospholipase C (1-16:1, 2-16:1), mitochondrial membrane | H2O + phosphatidylglycerol (1-16:1, 2-16:1) -> 2 H+ + glycerol 3-phosphate + diglyceride (1-16:1, 2-16:1) | cytoplasm | - | PGC1 | -
r_3101: PG phospholipase C (1-18:1, 2-16:1), mitochondrial membrane | H2O + phosphatidylglycerol (1-18:1, 2-16:1) -> 2 H+ + glycerol 3-phosphate + diglyceride (1-18:1, 2-16:1) | cytoplasm | - | PGC1 | -
r_3103: PG phospholipase C (1-16:1, 2-18:1), mitochondrial membrane | H2O + phosphatidylglycerol (1-16:1, 2-18:1) -> 2 H+ + glycerol 3-phosphate + diglyceride (1-16:1, 2-18:1) | cytoplasm | - | PGC1 | -
r_3109: PC phospholipase D (1-16:1, 2-18:1), cell envelope | H+ + H2O + phosphatidylcholine (1-16:1, 2-18:1) -> choline + phosphatidate (1-16:1, 2-18:1) | cytoplasm | - | SPO14 | -
r_3110: PC phospholipase D (1-18:0, 2-18:1), cell envelope | H+ + H2O + phosphatidylcholine (1-18:0, 2-18:1) -> choline + phosphatidate (1-18:0, 2-18:1) | cytoplasm | - | SPO14 | -
r_3111: PC phospholipase D (1-18:1, 2-18:1), cell envelope | H+ + H2O + phosphatidylcholine (1-18:1, 2-18:1) -> choline + phosphatidate (1-18:1, 2-18:1) | cytoplasm | - | SPO14 | -
r_4251: CTP:phosphatidate cytidyltransferase | CTP + H+ + phosphatidate <-> diphosphate + CDP-diacylglycerol | cytoplasm | - | TAM41 | -